One subsystem of GCF_017751225.1 (allons42/eBiota), a genome-scale metabolic model of an organism or community that the file does not name: 10 reactions and 4 genes.
The model file names no subsystems; reactions are grouped by the subsystem or pathway that their identifiers have in BiGG, VMH, KEGG or MetaCyc, so a group may be only a fragment of its pathway.

1. Allantoinase, EC 3.5.2.5
   Allantoin + H2O -> Allantoate + H+  (cytosol)
   Genes: WP_047114315.1

2. Carbamate kinase, EC 2.7.2.2
   ATP + CO2 + Ammonium <-> ADP + Carbamoyl phosphate + 2 H+  (cytosol)
   Genes: WP_012669619.1

3. NADH:flavorubredoxin oxidoreductase, EC 1.7.1.14
   H+ + NADH + 2 Nitric oxide -> H2O + Nitrous oxide + NAD+  (cytosol)
   Genes: WP_012671717.1

4. Nitrous oxide reductase (nadh), EC 1.7.99.6
   H+ + Nitrous oxide + NADH -> H2O + NAD+ + Nitrogen  (cytosol)

5. Nitric oxide reductase (rubredoxin)
   2 H+ + 2 Nitric oxide + 2 Rubredoxin reduced -> H2O + Nitrous oxide + 2 Rubredoxin oxidized  (cytosol)
   Genes: WP_012671717.1

6. Nitrite Reductase (Ubiquinole-8, periplasm)
   3 Ubiquinol-8 [cytosol] + 2 H+ [periplasm] + Nitrite [periplasm] -> 3 Ubiquinone-8 [cytosol] + 2 H2O [periplasm] + Ammonium [periplasm]

7. Nitrite Reductase (Menaquinole-8, periplasm)
   3 Menaquinol 8 [cytosol] + 2 H+ [periplasm] + Nitrite [periplasm] -> 3 Menaquinone 8 [cytosol] + 2 H2O [periplasm] + Ammonium [periplasm]

8. Nitrite reductase (NADH)
   4 H+ + 3 NADH + Nitrite -> H2O + 3 NAD+ + Ammonium hydroxide  (cytosol)
   Genes: WP_012669650.1

9. Nitrite reductase (NADPH), EC 1.7.1.4
   4 H+ + 3 NADPH + Nitrite -> H2O + 3 NADP+ + Ammonium hydroxide  (cytosol)
   Genes: WP_012669650.1

10. Oxamate transcarbamoylase, EC 2.1.3.5
   Oxalureate + Phosphate -> Carbamoyl phosphate + Oxamate  (cytosol)

Subsystem: Nitrogen metabolism